Ribosome biogenesis in eukaryotes - Streptomyces sp. HU2014
KEGG pathway sthu03008
Organism: Streptomyces sp. HU2014 (Prokaryotes > Bacteria > Actinomycetota > Streptomyces)
Projected from a reference pathway through KEGG orthologs, so not all of it need apply to this organism.
Only part of this genome's gene assignments is listed here.
Class: Genetic Information Processing > Translation

## Genes
  rnc (M1P56_26655): ribonuclease III [K03685; EC 3.1.26.3]
  orn (M1P56_03910): oligoribonuclease [K13288; EC 3.1.-.-]
